Methionine and cysteine metabolism in Salmonella enterica subsp enterica serovar Heidelberg str 41566
Subsystem of AGORA2 Salmonella enterica subsp enterica serovar Heidelberg str 41566, a genome-scale metabolic model of Salmonella enterica subsp enterica serovar Heidelberg str 41566, version 2.01. It holds 29 reactions and 36 genes.

reaction | equation | compartment | EC | gene rule | PMID
5MTHCYST: Methyltransferase | 5 Methyltetrahydropteroyltri L glutamate + S-Adenosyl-L-homocysteine + proton <-> S-Adenosyl-L-methionine + Tetrahydropteroyltri L glutamate | cytosol | 2.1.1.- | WP_000154192.1 or SEEH1566_RS37980 | -
AMTH3A3CPT: S-adenosyl-L-methionine:S-adenosyl-L-methionine 3-amino-3-carboxypropyltransferase | 3 S-Adenosyl-L-methionine <-> 3 5-Methylthioadenosine + 4 proton + Nicotianamine | cytosol | - | WP_001682220.1 or SEEH1566_RS32080 | -
AHC: Adenosylhomocysteinase | S-Adenosyl-L-homocysteine + Water <-> Adenosine + L-homocysteine | cytosol | 3.3.1.1 | WP_001007166.1 | -
CYSTS: Cystathionine Beta-Synthase | L-homocysteine + L-serine -> L-cystathionine + Water | cytosol | 4.2.1.22 | 1124942.3.1496_5.peg | -
CYSTL: cystathionine b-lyase | L-cystathionine + Water -> L-homocysteine + Ammonium + Pyruvate | cytosol | 4.4.1.8 | WP_000130270.1 or SEEH1566_RS26955 | -
METS: Methionine Synthase | 5-Methyltetrahydrofolate + L-homocysteine -> proton + L-methionine + 5,6,7,8-Tetrahydrofolate | cytosol | 2.1.1.13 | 1124942.3.1095.peg | -
METAT: Methionine Adenosyltransferase | ATP + Water + L-methionine -> S-Adenosyl-L-methionine + hydrogenphosphate + Diphosphate | cytosol | 2.5.1.6 | SEEH1566_RS26605 | -
METGL: methionine g lyase | Water + L-methionine -> 2-Oxobutanoate + Methanethiol + Ammonium | cytosol | 4.4.1.11 | SEEH1566_RS28540 | -
SHSL4r: O-succinylhomoserine lyase (elimination), reversible | Water + O-Succinyl-L-homoserine <-> 2-Oxobutanoate + proton + Ammonium + Succinate | cytosol | 4.2.99.9 | SEEH1566_RS36305 or WP_000197216.1 | -
SHSL1r: O-succinylhomoserine lyase reversible | L-cysteine + O-Succinyl-L-homoserine <-> L-cystathionine + proton + Succinate | cytosol | 4.2.99.9 | WP_000197216.1 or SEEH1566_RS36305 | -
METML: L-methionine methanethiol-lyase | L-methionine <-> 2-Aminobut-2-enoate + Methanethiol | cytosol | - | SEEH1566_RS28540 | -
METSOXR1r: L-methionine-S-oxide reductase, reversible | L-Methionine Sulfoxide + Reduced thioredoxin <-> Water + L-methionine + Oxidized thioredoxin | cytosol | 1.8.4.13, 1.8.4.14 | SEEH1566_RS44880 | -
CYSS3r: cysteine synthase (Thiosulfate) | O-Acetyl-L-serine + Reduced thioredoxin + thiosulfate(2-) <-> Acetate + L-cysteine + proton + Sulfite + Oxidized thioredoxin | cytosol | 2.5.1.47 | WP_001682220.1 or SEEH1566_RS32080 | -
CYSDS: Cysteine Desulfhydrase | L-cysteine + Water -> Hydrogen sulfide + Ammonium + Pyruvate | cytosol | 4.4.1.1 | WP_000130270.1 or SEEH1566_RS26955 | -
CYSS: cysteine synthase | O-Acetyl-L-serine + Hydrogen sulfide -> Acetate + L-cysteine + proton | cytosol | 2.5.1.47 | 1124942.3.1496_5.peg | -
CYSTA: Cysteine Transaminase | 2-Oxoglutarate + L-cysteine <-> L-glutamate + 3-mercaptopyruvate | cytosol | 2.6.1.1, 2.6.1.3 | WP_000612076.1 | -
UNK3: 2-keto-4-methylthiobutyrate transamination | 2-keto-4-methylthiobutyrate + L-glutamate -> 2-Oxoglutarate + L-methionine | cytosol | 2.6.1.5, 2.6.1.57 | SEEH1566_RS46100 | -
HMR_6515: 3-Mercaptopyruvate:Cyanide Sulfurtransferase | 3-mercaptopyruvate + Sulfite -> Pyruvate + thiosulfate(2-) | cytosol | 2.8.1.2 | SEEH1566_RS29535 or WP_000090727.1 | -
SLBSL: 3-sulfolactate bisulfite-lyase | 3-Sulfolactate <-> proton + Pyruvate + Sulfite | cytosol | - | SEEH1566_RS38380 or WP_001237787.1 | -
MCLOR: 3-Mercaptolactate:NAD+ Oxidoreductase | 3-Mercaptolactate + Nicotinamide adenine dinucleotide <-> proton + 3-mercaptopyruvate + Nicotinamide adenine dinucleotide - reduced | cytosol | 1.1.1.27 | SEEH1566_RS34390 | -
MCPST: 3-Mercaptopyruvate Sulfurtransferase | hydrogen cyanide + 3-mercaptopyruvate -> proton + Pyruvate + thiocyanate | cytosol | 2.8.1.2 | SEEH1566_RS29535 or WP_000090727.1 | -
METB1: O-Acetyl-L-homoserine succinate-lyase (adding cysteine) | O-Acetyl-L-homoserine + L-cysteine -> Acetate + L-cystathionine + proton | cytosol | 2.5.1.48 | 1124942.3.2421.peg | -
MTHPTGHM: 5 methyltetrahydropteroyltriglutamate homocysteine S methyltransferase | 5 Methyltetrahydropteroyltri L glutamate + L-homocysteine -> L-methionine + Tetrahydropteroyltri L glutamate | cytosol | 2.1.1.14 | 1124942.3.2778_18.peg | -
AHCYSNS_r: S-adenosylhomocysteine nucleosidase reversible | S-Adenosyl-L-homocysteine + Water <-> Adenine + S-Ribosyl-L-homocysteine | cytosol | 3.2.2.9 | SEEH1566_RS35190 and SEEH1566_RS35190 | -
RHCCE: S-ribosylhomocysteine cleavage enzyme | S-Ribosyl-L-homocysteine -> 4,5-dihydroxy-2,3-pentanedione + L-homocysteine | cytosol | 4.4.1.21 | WP_001130194.1 or SEEH1566_RS37200 | -
HSST: homoserine O-succinyltransferase | L-homoserine + Succinyl-CoA -> Coenzyme A + O-Succinyl-L-homoserine | cytosol | 2.3.1.46 | 1124942.3.1087.peg | -
RE3009C | Phosphoadenosine phosphosulfate + Reduced thioredoxin -> 2 proton + adenosine 3,5-bismonophosphate(4-) + Sulfite + Oxidized thioredoxin | cytosol | - | (SEEH1566_RS25790 and unknown gene) or WP_000534683.1 | -
SERATi: Serine acetyltransferase (EC 2.3.1.30) | Acetyl-CoA + L-serine -> O-Acetyl-L-serine + Coenzyme A | cytosol | 2.3.1.30 | 1124942.3.1105_1.peg or 1124942.3.2003_1.peg | -
r0060: L-Serine Ammonia-Lyase Ec:4.3.1.17 | L-serine -> Ammonium + Pyruvate | cytosol | 4.3.1.17 | WP_000622080.1 or ((SEEH1566_RS27355 or SEEH1566_RS25950 or SEEH1566_RS35655 or SEEH1566_RS42430) and (SEEH1566_RS42430 or SEEH1566_RS35655 or SEEH1566_RS27355 or SEEH1566_RS25950)) | -